Pathway: Methane metabolism - Treponema pallidum subsp. pallidum Sea 81-4
KEGG pathway tpas00680
Organism: Treponema pallidum subsp. pallidum Sea 81-4 (Prokaryotes > Bacteria > Spirochaetota > Treponema)
The steps and any description are KEGG's general ones. This genome's genes are matched to them by orthology.
Only part of this genome's gene assignments is listed here.
Class: Metabolism > Energy metabolism

Formaldehyde assimilation, ribulose monophosphate pathway (module M00345, partly present)
1. D-Ribulose 5-phosphate + Formaldehyde => D-arabino-Hex-3-ulose 6-phosphate. Reaction R05338.
2. D-arabino-Hex-3-ulose 6-phosphate => D-Fructose 6-phosphate. Reaction R05339.
3. D-Fructose 6-phosphate => D-Fructose 1,6-bisphosphate. ATP + D-Fructose 6-phosphate <=> ADP + D-Fructose 1,6-bisphosphate (R00756, EC 2.7.1.11). Catalysed by 6-phosphofructokinase 1: TPSea814_000108.
4. D-Fructose 1,6-bisphosphate <=> D-Glyceraldehyde 3-phosphate. D-Fructose 1,6-bisphosphate <=> Glycerone phosphate + D-Glyceraldehyde 3-phosphate (R01068, EC 4.1.2.13). Catalysed by fructose-bisphosphate aldolase, class II: TPSea814_000662.

Further reactions
- Glycine => L-Serine. 5,10-Methylenetetrahydrofolate + Glycine + H2O <=> Tetrahydrofolate + L-Serine (R00945, EC 2.1.2.1). Catalysed by glycine hydroxymethyltransferase: TPSea814_000329.
- 2-Phospho-D-glycerate <=> Phosphoenolpyruvate. 2-Phospho-D-glycerate <=> Phosphoenolpyruvate + H2O (R00658, EC 4.2.1.11). Catalysed by enolase 1/2/3: eno (TPSea814_000817).
- Acetate <=> Acetyl phosphate. ATP + Acetate <=> ADP + Acetyl phosphate (R00315, EC 2.7.2.1). Catalysed by acetate kinase: TPSea814_000476.
- Acetyl phosphate <=> Acetyl-CoA. Acetyl-CoA + Orthophosphate <=> CoA + Acetyl phosphate (R00230, EC 2.3.1.8). Catalysed by phosphate acetyltransferase: TPSea814_000094.
- L-Serine => 5,10-Methylenetetrahydromethanopterin. L-Serine + 5,6,7,8-Tetrahydromethanopterin <=> 5,10-Methylenetetrahydromethanopterin + Glycine + H2O (R09099, EC 2.1.2.1). Catalysed by glycine hydroxymethyltransferase: TPSea814_000329.
- 2-Phospho-D-glycerate <=> 3-Phospho-D-glycerate (R01518, EC 5.4.2.11). Catalysed by 2,3-bisphosphoglycerate-dependent phosphoglycerate mutase: gpmA (TPSea814_000168).
